Path2Models BMID000000141310: Terpenoid backbone biosynthesis
Organism: Propionibacterium acnes (strain KPA171202 / DSM 16379)
18 reactions and 24 genes.
The model assigns no subsystems; reactions are grouped by the KEGG pathway of their KEGG reaction, so a group may be only a fragment of its pathway. Arrows are two-way because the pipeline did not curate directions.

1. 1-Deoxy-D-xylulose-5-phosphate pyruvate-lyase (carboxylating) (MNXR1819_i), EC 2.2.1.7
   H(+) + pyruvate + D-glyceraldehyde 3-phosphate <=> CO(2) + 1-deoxy-D-xylulose 5-phosphate(2-)  (intracellular)
   Genes: PPA1062 or MetaCyc_GHO9_1071_MONOMER

2. 1-Deoxy-D-xylulose-5-phosphate isomeroreductase (MNXR1818_i), EC 1.1.1.267
   H(+) + NADPH + 1-deoxy-D-xylulose 5-phosphate(2-) <=> 2-C-methyl-D-erythritol 4-phosphate(2-) + NADP(+)  (intracellular)
   Genes: PPA1510 or MetaCyc_GHO9_1532_MONOMER

3. CTP: 2-C-Methyl-D-erythritol 4-phosphate cytidylyltransferase (MNXR3483_i), EC 2.7.7.60
   H(+) + diphosphate(3-) + 4-CDP-2-C-methyl-D-erythritol(2-) <=> H(+) + 2-C-methyl-D-erythritol 4-phosphate(2-) + CTP(3-)  (intracellular)
   Genes: PPA0353 or MetaCyc_GHO9_352_MONOMER

4. dimethyallyl diphosphate:NADP+ oxidoreductase (MNXR57608_i), EC 1.17.1.2
   Dimethylallyl diphosphate + H2O + NADP(+) <=> H(+) + NADPH + 1-hydroxy-2-methyl-2-(E)-butenyl 4-diphosphate  (intracellular)
   Genes: PPA0572 or MetaCyc_GHO9_580_MONOMER

5. (E)-4-hydroxy-3-methylbut-2-en-1-yl-diphosphate:oxidized ferredoxin oxidoreductase (hydrating) (MNXR57061_i), EC 1.17.7.1
   H(+) + 2-C-methyl-D-erythritol 2,4-cyclic diphosphate(2-) + 2 reduced ferredoxin <=> 2 oxidized ferredoxin + H2O + 1-hydroxy-2-methyl-2-(E)-butenyl 4-diphosphate  (intracellular)
   Genes: PPA1506 or MetaCyc_GHO9_1528_MONOMER

6. R08210 (MNXR55241_i), EC 1.17.1.2
   Dimethylallyl diphosphate + H2O + NAD(+) <=> H(+) + NADH(2-) + 1-hydroxy-2-methyl-2-(E)-butenyl 4-diphosphate  (intracellular)
   Genes: PPA0572

7. isopentenyl-diphosphate:NAD(P)+ oxidoreductase (MNXR57060_i), EC 1.17.1.2
   H2O + NADP(+) + Isopentenyl diphosphate <=> H(+) + NADPH + 1-hydroxy-2-methyl-2-(E)-butenyl 4-diphosphate  (intracellular)
   Genes: PPA0572 or MetaCyc_GHO9_580_MONOMER

8. isopentenyl-diphosphate:NAD+ oxidoreductase (MNXR55660_i), EC 1.17.1.2
   H2O + NAD(+) + Isopentenyl diphosphate <=> H(+) + NADH(2-) + 1-hydroxy-2-methyl-2-(E)-butenyl 4-diphosphate  (intracellular)
   Genes: PPA0572

9. 2-trans,6-trans-farnesol:NADP+ 1-oxidoreductase (MNXR7098_i), EC 1.1.1.216
   H(+) + (2E,6E)-farnesal + NADPH <=> (2E,6E)-farnesol + NADP(+)  (intracellular)

10. ATP:4-(Cytidine 5'-diphospho)-2-C-methyl-D-erythritol 2-phosphotransferase (MNXR1102_i), EC 2.7.1.148
   H(+) + 4-CDP-2-C-methyl-D-erythritol 2-phosphate + ADP <=> 4-CDP-2-C-methyl-D-erythritol(2-) + ATP  (intracellular)
   Genes: PPA0527 or MetaCyc_GHO9_528_MONOMER

11. 2-Phospho-4-(cytidine 5'-diphospho)-2-C-methyl-D-erythritol CMP-lyase (cyclizing) (MNXR3474_i), EC 4.6.1.12
   4-CDP-2-C-methyl-D-erythritol 2-phosphate <=> 2-C-methyl-D-erythritol 2,4-cyclic diphosphate(2-) + CMP  (intracellular)
   Genes: PPA0354 or MetaCyc_GHO9_353_MONOMER

12. Isopentenyl-diphosphate delta3-delta2-isomerase (MNXR55657_i), EC 5.3.3.2
   Dimethylallyl diphosphate <=> Isopentenyl diphosphate  (intracellular)
   Genes: PPA2115 or MetaCyc_GHO9_2121_MONOMER

13. GPPSYN-RXN (MNXR55238_i), EC 2.5.1.1, 2.5.1.10, 2.5.1.29
   Dimethylallyl diphosphate + Isopentenyl diphosphate <=> Geranyl diphosphate + diphosphate(3-)  (intracellular)
   Genes: PPA0732 or MetaCyc_GHO9_742_MONOMER

14. Z-farnesyl diphosphate synthase (MNXR57259_i), EC 2.5.1.68
   3 H(+) + Geranyl diphosphate + Isopentenyl diphosphate <=> diphosphate(3-) + (2Z,6E)-Farnesyl diphosphate  (intracellular)
   Genes: PPA0564

15. Geranyl-diphosphate:isopentenyl-diphosphate geranyltrans-transferase (MNXR55607_i), EC 2.5.1.1, 2.5.1.10, 2.5.1.29
   Geranyl diphosphate + Isopentenyl diphosphate <=> diphosphate(3-) + Farnesyl diphosphate  (intracellular)
   Genes: PPA0732

16. (2E,6E)-farnesyl-diphosphate:isopentenyl-diphosphate cistransferase (adding 8 isopentenyl units) (MNXR55990_i), EC 2.5.1.31
   Farnesyl diphosphate + 8 Isopentenyl diphosphate <=> 8 diphosphate(3-) + Undecaprenyl diphosphate  (intracellular)
   Genes: PPA0942 or MetaCyc_GHO9_572_MONOMER or MetaCyc_GHO9_951_MONOMER

17. trans,trans-Farnesyl-diphosphate:isopentenyl-diphosphate farnesyltranstransferase (MNXR55435_i), EC 2.5.1.29
   Farnesyl diphosphate + Isopentenyl diphosphate <=> diphosphate(3-) + Geranylgeranyl diphosphate  (intracellular)
   Genes: PPA0732

18. (2E,6E)-farnesyl-diphosphate:isopentenyl-diphosphate farnesyltranstransferase (adding 4 isopentenyl units) (MNXR57009_i), EC 2.5.1.30
   Farnesyl diphosphate + 4 Isopentenyl diphosphate <=> 4 diphosphate(3-) + all-trans-Heptaprenyl diphosphate  (intracellular)
   Genes: PPA1921 or MetaCyc_GHO9_1935_MONOMER